Path2Models BMID000000141271: Citrate cycle (TCA cycle)
Organism: Mycoplasma bovis (strain ATCC 25523 / PG45)
14 reactions and 7 genes.
The model assigns no subsystems; reactions are grouped by the KEGG pathway of their KEGG reaction, so a group may be only a fragment of its pathway. Arrows are two-way because the pipeline did not curate directions.

1. (S)-malate:NAD+ oxidoreductase (MNXR3464_i), EC 1.1.1.299, 1.1.1.37, 1.1.1.38
   H(+) + NADH(2-) + oxaloacetate <-> NAD(+) + (S)-malate  (intracellular)
   Genes: MetaCyc_GHDH_327_MONOMER

2. (S)-malate hydro-lyase (fumarate-forming) (MNXR2338_i), EC 4.2.1.2
   H2O + fumarate(2-) <-> (S)-malate  (intracellular)

3. enzyme N6-(dihydrolipoyl)lysine:NAD+ oxidoreductase (MNXR60456_i), EC 1.8.1.4
   H(+) + NADH(2-) + Enzyme N6-(lipoyl)lysine <-> dihydrolipoylprotein + NAD(+)  (intracellular)
   Genes: lpdA or MBOVPG45_RS00510 or MBOVPG45_RS00515 or MBOVPG45_RS01625

4. acetyl-CoA:enzyme N6-(dihydrolipoyl)lysine S-acetyltransferase (MNXR15075_i), EC 2.3.1.12
   dihydrolipoylprotein + acetyl-CoA(4-) <-> CoA + [Dihydrolipoyllysine-residue acetyltransferase] S-acetyldihydrolipoyllysine  (intracellular)
   Genes: MBOVPG45_RS01625 or MBOVPG45_RS00510 or MBOVPG45_RS00515 or lpdA

5. R03270 (MNXR59470_i), EC 1.2.4.1
   H(+) + [Dihydrolipoyllysine-residue acetyltransferase] S-acetyldihydrolipoyllysine + Thiamine diphosphate <-> 2-Hydroxyethyl-ThPP + Enzyme N6-(lipoyl)lysine  (intracellular)
   Genes: MBOVPG45_RS00510 or MBOVPG45_RS00515 or lpdA or MBOVPG45_RS01625

6. pyruvate:thiamin diphosphate acetaldehydetransferase (decarboxylating) (MNXR59103_i), EC 1.2.4.1, 2.2.1.6, 4.1.1.1
   H(+) + H(+) + pyruvate + Thiamine diphosphate <-> CO(2) + 2-Hydroxyethyl-ThPP  (intracellular)
   Genes: MBOVPG45_RS00510 or MBOVPG45_RS00515 or lpdA or MBOVPG45_RS01625 or MetaCyc_GHDH_104_MONOMER or MetaCyc_GHDH_105_MONOMER

7. pyruvate:ferredoxin 2-oxidoreductase (CoA-acetylating) (MNXR56605_i), EC 1.2.7.-, 1.2.7.1
   H(+) + CO(2) + reduced ferredoxin + acetyl-CoA(4-) <-> CoA + oxidized ferredoxin + pyruvate  (intracellular)
   Genes: MBOVPG45_RS00510 or MBOVPG45_RS00515 or lpdA or MBOVPG45_RS01625

8. 2-oxoglutarate:ferredoxin oxidoreductase (decarboxylating) (MNXR3972_i), EC 1.2.7.3
   2 H(+) + CO(2) + 2 reduced ferredoxin + succinyl-CoA(5-) <-> CoA + 2 oxidized ferredoxin + 2-oxoglutarate  (intracellular)
   Genes: lpdA

9. R00621 (MNXR59171_i), EC 1.2.4.2
   2 H(+) + 2-oxoglutarate + Thiamine diphosphate <-> CO(2) + 3-Carboxy-1-hydroxypropyl-ThPP  (intracellular)
   Genes: lpdA

10. R03316 (MNXR59473_i), EC 1.2.4.2
   [Dihydrolipoyllysine-residue succinyltransferase] S-succinyldihydrolipoyllysine + Thiamine diphosphate <-> 3-Carboxy-1-hydroxypropyl-ThPP + Enzyme N6-(lipoyl)lysine  (intracellular)
   Genes: lpdA

11. oxalosuccinate carboxy-lyase (2-oxoglutarate-forming) (MNXR5404_i), EC 1.1.1.41, 1.1.1.42, 4.1.1.-
   H(+) + oxalatosuccinate(3-) <-> CO(2) + 2-oxoglutarate  (intracellular)

12. succinyl-CoA:enzyme N6-(dihydrolipoyl)lysine S-succinyltransferase (MNXR15076_i), EC 2.3.1.61
   dihydrolipoylprotein + succinyl-CoA(5-) <-> CoA + [Dihydrolipoyllysine-residue succinyltransferase] S-succinyldihydrolipoyllysine  (intracellular)
   Genes: lpdA

13. citrate hydro-lyase (cis-aconitate-forming) (MNXR443_i), EC 4.2.1.3, 4.2.1.4
   H2O + cis-aconitate(3-) <-> citrate  (intracellular)

14. acetyl-CoA:oxaloacetate C-acetyltransferase (thioester-hydrolysing) (MNXR1298_i), EC 2.3.3.1, 2.3.3.3, 4.1.3.7
   H2O + acetyl-CoA(4-) + oxaloacetate <-> H(+) + CoA + citrate  (intracellular)

Genes: MBOVPG45_RS00510, MBOVPG45_RS00515, lpdA, MBOVPG45_RS01625, MetaCyc_GHDH_104_MONOMER, MetaCyc_GHDH_105_MONOMER, MetaCyc_GHDH_327_MONOMER